Pyrimidine metabolism in Ehrlichia chaffeensis str. Arkansas
Subsystem of KBase model GCF_000013145.1, a genome-scale metabolic model of Ehrlichia chaffeensis str. Arkansas. It holds 26 reactions and 21 genes.
The model file names no subsystems; reactions are grouped by the subsystem or pathway that their identifiers have in BiGG, VMH, KEGG or MetaCyc, so a group may be only a fragment of its pathway.

reaction | equation | compartment | EC | gene rule | PMID
rxn00364_c0: ATP:CMP phosphotransferase | ATP + CMP + H+ ⇌ ADP + CDP | cytosol | 2.7.4.14, 2.7.4.25 | ECH_RS01640 | -
rxn06076_c0: 2'-Deoxycytidine diphosphate:oxidized-thioredoxin 2'-oxidoreductase | CDP + trdrd → H2O + dCDP + trdox | cytosol | 1.17.4.1 | ECH_RS03175 or ECH_RS01890 | -
rxn01673_c0: ATP:dCDP phosphotransferase | ATP + dCDP ⇌ ADP + dCTP | cytosol | 2.7.4.6 | ECH_RS04510 | -
rxn01672_c0: dCTP aminohydrolase | H2O + H+ + dCTP → NH3 + dUTP | cytosol | 3.5.4.13 | ECH_RS01185 | -
rxn01678_c0: ATP:dUDP phosphotransferase | ATP + dUDP ⇌ ADP + dUTP | cytosol | 2.7.4.6 | ECH_RS04510 | -
rxn01519_c0: dUTP nucleotidohydrolase | H2O + dUTP → PPi + 2 H+ + dUMP | cytosol | 3.6.1.19, 3.6.1.23 | ECH_RS02090 | -
rxn01521_c0: 2'-Deoxyuridine 5'-monophosphate phosphohydrolase | H2O + dUMP → Phosphate + Deoxyuridine | cytosol | 3.1.3.5 | ECH_RS03285 | -
rxn01520_c0: 5,10-Methylenetetrahydrofolate:dUMP C-methyltransferase | 5-10-Methylenetetrahydrofolate + dUMP → dTMP + Dihydrofolate | cytosol | 2.1.1.45 | - | -
rxn01513_c0: ATP:dTMP phosphotransferase | ATP + H+ + dTMP ⇌ ADP + dTDP | cytosol | 2.7.4.12, 2.7.4.13, 2.7.4.9 | ECH_RS00965 | -
rxn01512_c0: ATP:dTDP phosphotransferase | ATP + dTDP ⇌ ADP + TTP | cytosol | 2.7.4.6 | ECH_RS04510 | -
rxn01219_c0: ATP:dCMP phosphotransferase | ATP + H+ + dCMP ⇌ ADP + dCDP | cytosol | 2.7.4.14, 2.7.4.25 | ECH_RS01640 | -
rxn05289_c0: NADPH:oxidized-thioredoxin oxidoreductase | NADPH + H+ + trdox ⇌ NADP + trdrd | cytosol | 1.6.4.5, 1.8.1.9 | ECH_RS03055 and ECH_RS02730 | -
rxn06075_c0: 2'-Deoxyuridine 5'-diphosphate:oxidized-thioredoxin 2'-oxidoreductase | UDP + trdrd → H2O + dUDP + trdox | cytosol | 1.17.4.1 | ECH_RS03175 or ECH_RS01890 | -
rxn00409_c0: ATP:CDP phosphotransferase | ATP + CDP ⇌ ADP + CTP | cytosol | 2.7.4.6 | ECH_RS04510 | -
rxn00410_c0: UTP:ammonia ligase(ADP-forming) | ATP + NH3 + UTP ⇌ ADP + Phosphate + CTP + 2 H+ | cytosol | 6.3.4.2 | ECH_RS00720 | -
rxn00407_c0: CTP aminohydrolase | H2O + CTP + H+ → NH3 + UTP | cytosol | 3.5.4.13 | ECH_RS01185 | -
rxn00412_c0: UTP:L-glutamine amido-ligase (ADP-forming) | H2O + ATP + L-Glutamine + UTP → ADP + Phosphate + L-Glutamate + CTP + 2 H+ | cytosol | 6.3.4.2 | ECH_RS00720 | -
rxn00117_c0: ATP:UDP phosphotransferase | ATP + UDP ⇌ ADP + UTP | cytosol | 2.7.4.6 | ECH_RS04510 | -
rxn01362_c0: Orotidine-5'-phosphate:diphosphate phospho-alpha-D-ribosyl-transferase | PRPP + Orotate → PPi + H+ + Orotidylic acid | cytosol | 2.4.2.10 | ECH_RS04475 | -
rxn00710_c0: orotidine-5'-phosphate carboxy-lyase (UMP-forming) | H+ + Orotidylic acid → CO2 + UMP | cytosol | 4.1.1.23 | ECH_RS03290 | -
rxn00119_c0: ATP:UMP phosphotransferase | ATP + H+ + UMP → ADP + UDP | cytosol | 2.7.4.14, 2.7.4.22, 2.7.4.4 | - | -
rxn01465_c0: (S)-Dihydroorotate amidohydrolase | H2O + S-Dihydroorotate ⇌ H+ + N-Carbamoyl-L-aspartate | cytosol | 3.5.2.3 | ECH_RS01520 | -
rxn00707_c0: ITP:cytidine 5'-phosphotransferase | ITP + Cytidine ⇌ CMP + H+ + IDP | cytosol | 2.7.1.48 | ECH_RS01640 | -
rxn00776_c0: uracil hydro-lyase (adding D-ribose 5-phosphate;pseudouridine-5'-phosphate-forming) | Uracil + ribose-5-phosphate → H2O + Pseudouridine 5'-phosphate | cytosol | 3.2.-.-, 4.2.1.70 | (ECH_RS02600 and ECH_RS03025) or (ECH_RS03210 and ECH_RS02015) | -
rxn00414_c0: hydrogen-carbonate:L-glutamine amido-ligase (ADP-forming, carbamate-phosphorylating) | H2O + 2 ATP + L-Glutamine + H2CO3 → 2 ADP + Phosphate + L-Glutamate + 2 H+ + Carbamoylphosphate | cytosol | 6.3.5.5 | ECH_RS02100 and ECH_RS01540 | -
rxn01018_c0: Carbamoyl-phosphate:L-aspartate carbamoyltransferase | L-Aspartate + Carbamoylphosphate → Phosphate + H+ + N-Carbamoyl-L-aspartate | cytosol | 2.1.3.2 | ECH_RS02595 | -

Genes: ECH_RS01640, ECH_RS04510, ECH_RS03290, ECH_RS04475, ECH_RS01520, ECH_RS02600, ECH_RS03025, ECH_RS03210, ECH_RS02015, ECH_RS00720, ECH_RS02595, ECH_RS01185, ECH_RS02100, ECH_RS01540, ECH_RS03175, ECH_RS01890, ECH_RS03285, ECH_RS02090, ECH_RS00965, ECH_RS03055, ECH_RS02730